Cardiolipin Biosynthesis CL(18:4(6Z,9Z,12Z,15Z)/20:5(5Z,8Z,11Z,14Z,17Z)/20:3(11Z,14Z,17Z)/18:4(6Z,9Z,12Z,15Z)) (PW222055)

Organism: Homo sapiens
Category: Metabolic

Description
Cardiolipin (CL) is an important component of the inner mitochondrial membrane where it constitutes about 20% of the total lipid composition. It is essential for the optimal function of numerous enzymes that are involved in mitochondrial energy metabolism (Wikipedia). Cardiolipin biosynthesis occurs mainly in the mitochondria, but there also exists an alternative synthesis route for CDP-diacylglycerol that takes place in the endoplasmic reticulum. This second route may supplement this pathway. All membrane-localized enzymes are coloured dark green in the image. First, dihydroxyacetone phosphate (or glycerone phosphate) from glycolysis is used by the cytosolic enzyme glycerol-3-phosphate dehydrogenase [NAD(+)] to synthesize sn-glycerol 3-phosphate. Second, the mitochondrial outer membrane enzyme glycerol-3-phosphate acyltransferase esterifies an acyl-group to the sn-1 position of sn-glycerol 3-phosphate to form 1-acyl-sn-glycerol 3-phosphate (lysophosphatidic acid or LPA). Third, the enzyme 1-acyl-sn-glycerol-3-phosphate acyltransferase converts LPA into phosphatidic acid (PA or 1,2-diacyl-sn-glycerol 3-phosphate) by esterifying an acyl-group to the sn-2 position of the glycerol backbone. PA is then transferred to the inner mitochondrial membrane to continue cardiolipin synthesis. Fourth, magnesium-dependent phosphatidate cytidylyltransferase catalyzes the conversion of PA into CDP-diacylglycerol. Fifth, CDP-diacylglycerol--glycerol-3-phosphate 3-phosphatidyltransferase synthesizes phosphatidylglycerophosphate (PGP). Sixth, phosphatidylglycerophosphatase and protein-tyrosine phosphatase dephosphorylates PGP to form phosphatidylglycerol (PG). Last, cardiolipin synthase catalyzes the synthesis of cardiolipin by transferring a phosphatidyl group from a second CDP-diacylglycerol to PG. It requires a divalent metal cation cofactor.

Reactions among these elements
1. Dihydroxyacetone phosphate + NADH => Glycerol 3-phosphate + NAD; enzyme: Glycerol-3-phosphate dehydrogenase [NAD(+)], cytoplasmic (GPD1)
2. Stearidonoyl-CoA + Glycerol 3-phosphate => Coenzyme A + LysoPA(18:4(6Z,9Z,12Z,15Z)/0:0); enzyme: Glycerol-3-phosphate acyltransferase (GPAM)
3. LysoPA(18:4(6Z,9Z,12Z,15Z)/0:0) + Eicosapentaenoyl-CoA => Coenzyme A + PA(18:4(6Z,9Z,12Z,15Z)/20:5(5Z,8Z,11Z,14Z,17Z)); enzyme: 1-Acyl-sn-glycerol-3-phosphate acyltransferase epsilon

Proteins
Glycerol-3-phosphate dehydrogenase [NAD(+)], cytoplasmic (GPD1, P21695); 1-Acyl-sn-glycerol-3-phosphate acyltransferase epsilon (AGPAT5, Q9NUQ2); Phosphatidate cytidylyltransferase 2 (CDS2, O95674); CDP-diacylglycerol--glycerol-3-phosphate 3-phosphatidyltransferase, mitochondrial (PGS1, Q32NB8); Phosphatidylglycerophosphatase and protein-tyrosine phosphatase 1 (PTPMT1, Q8WUK0); Cardiolipin synthase (CRLS1, Q9UJA2); Glycerol-3-phosphate acyltransferase

Genes in the diagram
GPAM

Metabolites
Coenzyme A; Cytidine monophosphate; Cytidine triphosphate; Dihydroxyacetone phosphate; Eicosapentaenoyl-CoA; Glycerol 3-phosphate; Hydrogen Ion; LysoPA(18:4(6Z,9Z,12Z,15Z)/0:0); NAD; NADH; PA(18:4(6Z,9Z,12Z,15Z)/20:5(5Z,8Z,11Z,14Z,17Z)); PG(16:0/16:0); Phosphate; Pyrophosphate; Stearidonoyl-CoA; Water

References
PMID 16678169, PMID 21173190, PMID 22409430, PMID 16460752